AGORA2 Escherichia coli MS 146 1: Valine, leucine, and isoleucine metabolism
Organism: Escherichia coli MS 146 1
31 reactions and 37 genes.

1. acyl-CoA dehydrogenase (Isobutiryl-CoA), EC 1.3.8.1
   2 isobutyryl-CoA(4-) + O2 -> 2 2-Methylprop-2-enoyl-CoA + 2 H2O  (cytosol)
   Genes: HMPREF9543_RS07345
   MetaNetX MNXR428

2. (2S)-alpha-Leucine 2,3-aminomutase
   L-leucine <-> (3R)-beta-Leucine  (cytosol)
   Genes: HMPREF9543_RS03840

3. dihydroxy-acid dehydratase (2,3-dihydroxy-3-methylbutanoate), EC 4.2.1.9
   (R)-2,3-Dihydroxy-3-methylbutanoate -> 3-methyl-2-oxobutanoate + H2O  (cytosol)
   Genes: 749540.3.2648.peg or 749540.3.2997.peg
   MetaNetX MNXR68691

4. 3-methyl-2-oxobutanoate synthase, EC 2.3.3.13, 4.1.3.12
   3-Carboxy-3-hydroxy-4-methylpentanoate + CoA + H+ <-> 3-methyl-2-oxobutanoate + Acetyl-CoA + H2O  (cytosol)
   Genes: 749540.3.4631.peg
   MetaNetX MNXR3135

5. Valine Transaminase, EC 2.6.1.42, 2.6.1.6
   2-Oxoglutarate + L-valine <-> 3-methyl-2-oxobutanoate + L-glutamate  (cytosol)
   Genes: 749540.3.2649_18.peg
   KEGG R01214; MetaNetX MNXR96230

6. Valine-pyruvate aminotransferase, reversible, EC 2.6.1.66
   Pyruvate + L-valine <-> 3-methyl-2-oxobutanoate + L-alanine  (cytosol)
   Genes: 749540.3.2483.peg
   MetaNetX MNXR5342

7. Isoleucine Transaminase, EC 2.6.1.42
   2-Oxoglutarate + L-isoleucine <-> 3-methyl-2-oxopentanoate + L-glutamate  (cytosol)
   Genes: 749540.3.2649_18.peg
   Rhea 24804; KEGG R02199; MetaNetX MNXR96228

8. 2-oxoisovalerate dehydrogenase (acylating; 3-methyl-2-oxopentanoate), EC 1.2.1.25
   3-methyl-2-oxopentanoate + CoA + NAD+ -> 2-methylbutanoyl-CoA(4-) + CO2 + NADH  (cytosol)
   MetaNetX MNXR79602

9. (S)-2-methylbutanoyl-CoA:oxygen 2,3-oxidoreductase, EC 1.3.8.1
   2 2-methylbutanoyl-CoA(4-) + O2 -> 2 2-methylcrotonoyl-CoA(4-) + 2 H2O  (cytosol)
   Genes: HMPREF9543_RS07345
   MetaNetX MNXR79601

10. Leucine Transaminase, EC 2.6.1.42, 2.6.1.6, 2.6.1.67
   2-Oxoglutarate + L-leucine <-> 4-methyl-2-oxopentanoate + L-glutamate  (cytosol)
   Genes: 749540.3.2649_18.peg
   Rhea 18324; KEGG R01090; MetaNetX MNXR96229

11. 2-oxoisovalerate dehydrogenase (acylating; 4-methyl-2-oxopentaoate), EC 1.2.1.25
   4-methyl-2-oxopentanoate + CoA + NAD+ <-> CO2 + Isovaleryl-CoA + NADH  (cytosol)
   MetaNetX MNXR3955

12. 3 hydroxyisobutyrate dehydrogenase, EC 1.1.1.31
   3-hydroxy-2-methylpropanoate + NAD+ -> 2-methyl-3-oxopropanoate + H+ + NADH  (cytosol)
   Genes: HMPREF9543_RS10220 or HMPREF9543_RS04220
   MetaNetX MNXR2960

13. (2R,3S)-3-methylmalate:NAD+ oxidoreductase
   D-erythro-3-Methylmalate + NAD+ -> 2-Oxobutanoate + CO2 + NADH  (cytosol)
   Genes: 749540.3.4632.peg

14. (S)-2-Aceto-2-hydroxybutanoate pyruvate-lyase (carboxylating), EC 2.2.1.6
   2-Oxobutanoate + Hydroxy ethyl Thiamin diphosphate <-> (S)-2-Aceto-2-hydroxybutanoate + Thiamine diphosphate  (cytosol)
   Genes: 749540.3.2650_7.peg or 749540.3.2651_6.peg or 749540.3.2853_6.peg or 749540.3.2854_7.peg or 749540.3.958_7.peg or 749540.3.959_6.peg
   MetaNetX MNXR79679

15. (S)-2-Aceto-2-hydroxybutanoate isomerase, EC 1.1.1.86, 5.4.99.3
   (S)-2-Aceto-2-hydroxybutanoate <-> (R)-3-Hydroxy-3-methyl-2-oxopentanoate  (cytosol)
   Genes: (WP_000024939.1 or HMPREF9543_RS09880) or (HMPREF9543_RS09880 or WP_000024939.1)
   MetaNetX MNXR76597

16. (R)-2,3-Dihydroxy-3-methylpentanoate:NADP+ oxidoreductase, EC 1.1.1.86
   (R)-2,3-Dihydroxy-3-methylpentanoate + NADP+ <-> (R)-3-Hydroxy-3-methyl-2-oxopentanoate + H+ + NADPH  (cytosol)
   Genes: (WP_000024939.1 or HMPREF9543_RS09880) or (HMPREF9543_RS09880 or WP_000024939.1)
   MetaNetX MNXR83171

17. ketol-acid reductoisomerase (2-Acetolactate), EC 1.1.1.86
   (S)-2-Aceto-2-hydroxybutanoate + H+ + NADPH <-> (R)-2,3-Dihydroxy-3-methylpentanoate + NADP+  (cytosol)
   Genes: 749540.3.2645.peg

18. Dihydroxy-acid dehydratase (2,3-dihydroxy-3-methylpentanoate), EC 4.2.1.9
   (R)-2,3-Dihydroxy-3-methylpentanoate -> 3-methyl-2-oxopentanoate + H2O  (cytosol)
   Genes: 749540.3.2648.peg or 749540.3.2997.peg
   MetaNetX MNXR79704

19. pyruvatethiamin diphosphate acetaldehydetransferase, EC 2.2.1.6
   H+ + Pyruvate + Thiamine diphosphate -> CO2 + Hydroxy ethyl Thiamin diphosphate  (cytosol)
   Genes: ((HMPREF9543_RS08965 or HMPREF9543_RS17525 or HMPREF9543_RS09855) and (HMPREF9543_RS08960 or WP_001300383.1 or HMPREF9543_RS0122745 or HMPREF9543_RS17530)) or (WP_000003820.1 or HMPREF9543_RS08795)
   MetaNetX MNXR73600

20. 2-Acetolactate pyruvate-lyase (carboxylating), EC 2.2.1.6
   (S)-2-Acetolactate + Thiamine diphosphate <-> Hydroxy ethyl Thiamin diphosphate + Pyruvate  (cytosol)
   Genes: 749540.3.2650_7.peg or 749540.3.2651_6.peg or 749540.3.2853_6.peg or 749540.3.2854_7.peg or 749540.3.958_7.peg or 749540.3.959_6.peg
   MetaNetX MNXR70454

21. Lipoamide synthase, EC 1.2.4.1
   S-Acetyldihydrolipoamide + Thiamine diphosphate -> Hydroxy ethyl Thiamin diphosphate + lipoamide  (cytosol)
   Genes: HMPREF9543_RS08795 or WP_000003820.1
   MetaNetX MNXR79609

22. 3-isopropylmalate dehydrogenase (EC 1.1.1.85)
   3-Carboxy-2-hydroxy-4-methylpentanoate + NAD+ <-> 3-Carboxy-4-methyl-2-oxopentanoate + H+ + NADH  (cytosol)
   Genes: 749540.3.4632.peg
   MetaNetX MNXR3132

23. 2-Oxo-4-methyl-3-carboxypentanoate decarboxylation, EC 1.1.1.85
   3-Carboxy-4-methyl-2-oxopentanoate + H+ -> 4-methyl-2-oxopentanoate + CO2  (cytosol)
   MetaNetX MNXR3962

24. 3-isopropylmalate dehydratase, EC 4.2.1.33
   3-Carboxy-2-hydroxy-4-methylpentanoate <-> 2-Isopropylmaleate + H2O  (cytosol)
   Genes: 749540.3.4633_15.peg or 749540.3.4634_16.peg
   MetaNetX MNXR3134

25. 2-isopropylmalate hydratase, EC 4.2.1.33
   2-Isopropylmaleate + H2O <-> 3-Carboxy-3-hydroxy-4-methylpentanoate  (cytosol)
   Genes: 749540.3.4633_15.peg or 749540.3.4634_16.peg
   MetaNetX MNXR3133

26. ketol-acid reductoisomerase (2,3-dihydroxy-3-methylbutanoate), EC 1.1.1.86
   (R)-2,3-Dihydroxy-3-methylbutanoate + NADP+ <-> (S)-2-Acetolactate + H+ + NADPH  (cytosol)
   Genes: 749540.3.2645.peg
   MetaNetX MNXR69294

27. (S)-2-Acetolactate isomerase, EC 5.4.99.3, 1.1.1.86
   (S)-2-Acetolactate <-> 2-Oxo-3-hydroxyisovalerate  (cytosol)
   Genes: 749540.3.2645.peg
   MetaNetX MNXR74397

28. ketol-acid reductoisomerase (2,3-dihydroxy-3-methylbutanoate), EC 1.1.1.86
   (R)-2,3-Dihydroxy-3-methylbutanoate + NADP+ <-> 2-Oxo-3-hydroxyisovalerate + H+ + NADPH  (cytosol)
   Genes: 749540.3.2645.peg
   MetaNetX MNXR74267

29. 2-Methylacetyl-CoA thiolase, EC 2.3.1.16
   2-methylacetoacetyl-CoA(4-) + CoA -> Acetyl-CoA + Propanoyl-CoA  (cytosol)
   Genes: HMPREF9543_RS04225 or HMPREF9543_RS10215 or WP_000438725.1 or WP_000531952.1 or HMPREF9543_RS03630
   MetaNetX MNXR342

30. Methylmalonyl Coenzyme A Decarboxylase, EC 4.1.1.9
   H+ + (S)-methylmalonyl-CoA(5-) -> CO2 + Propanoyl-CoA  (cytosol)
   Genes: HMPREF9543_RS20080 or WP_000122080.1
   MetaNetX MNXR74464

31. (2R,3S)-2-methylmalyl-CoA hydro-lyase (2-methylfumaryl-CoA-forming)
   L-erythro-3-Methylmalyl-CoA <-> H2O + H+ + Mesaconyl-CoA  (cytosol)
   Genes: HMPREF9543_RS10220 or HMPREF9543_RS04220

Genes: WP_000024939.1, HMPREF9543_RS09880, 749540.3.4631.peg, 749540.3.2650_7.peg, 749540.3.2651_6.peg, 749540.3.2853_6.peg, 749540.3.2854_7.peg, 749540.3.958_7.peg, 749540.3.959_6.peg, HMPREF9543_RS08965, HMPREF9543_RS17525, HMPREF9543_RS09855, HMPREF9543_RS08960, WP_001300383.1, HMPREF9543_RS0122745, HMPREF9543_RS17530, WP_000003820.1, HMPREF9543_RS08795, HMPREF9543_RS07345, 749540.3.2645.peg, HMPREF9543_RS03840, 749540.3.2648.peg, 749540.3.2997.peg, HMPREF9543_RS10220, HMPREF9543_RS04220, 749540.3.2649_18.peg, 749540.3.4632.peg, 749540.3.4633_15.peg, 749540.3.4634_16.peg, HMPREF9543_RS04225, HMPREF9543_RS10215, WP_000438725.1, WP_000531952.1, HMPREF9543_RS03630, HMPREF9543_RS20080, WP_000122080.1, 749540.3.2483.peg